Biosynthesis of cofactors - Candidatus Phytoplasma oryzae
KEGG pathway poe01240
Organism: Candidatus Phytoplasma oryzae (Prokaryotes > Bacteria > Mycoplasmatota > Phytoplasma)
Projected from a reference pathway through KEGG orthologs, so not all of it need apply to this organism.
Only part of this genome's gene assignments is listed here.
Class: Pathway map

Reactions
- L-Glutamate => L-Glutamyl-tRNA(Glu). tRNA(Glu) + L-Glutamate + ATP <=> L-Glutamyl-tRNA(Glu) + Diphosphate + AMP (R05578, EC 6.1.1.17). Catalysed by glutamyl-tRNA synthetase: gltX (PIE28_01750).
- UMP <=> UDP. ATP + UMP <=> ADP + UDP (R00158, EC 2.7.4.22). Catalysed by uridylate kinase: pyrH (PIE28_00640).
- Tetrahydrofolate => 5,10-Methylenetetrahydrofolate. 5,10-Methylenetetrahydrofolate + Glycine + H2O <=> Tetrahydrofolate + L-Serine (R00945, EC 2.1.2.1). Catalysed by glycine hydroxymethyltransferase: PIE28_00495.
- Enzyme N6-(dihydrolipoyl)lysine <=> Enzyme N6-(lipoyl)lysine. Enzyme N6-(dihydrolipoyl)lysine + NAD+ <=> Enzyme N6-(lipoyl)lysine + NADH + H+ (R07618, EC 1.8.1.4). Catalysed by dihydrolipoyl dehydrogenase: lpdA (PIE28_00915).
- L-Methionine => S-Adenosyl-L-methionine. Orthophosphate + Diphosphate + S-Adenosyl-L-methionine <=> ATP + L-Methionine + H2O (R00177, EC 2.5.1.6). Catalysed by S-adenosylmethionine synthetase: metK (PIE28_01165).
- Octanoic acid => [Lipoyl-carrier protein E2]-N6-octanoyl-L-lysine. ATP + Octanoic acid + Lipoyl-carrier protein E2 <=> [Lipoyl-carrier protein E2]-N6-octanoyl-L-lysine + AMP + Diphosphate (R12429, EC 6.3.1.20). Catalysed by lipoate---protein ligase: PIE28_02165.
